A KEGG organism pathway
Organism: Streptomyces sp. 11-1-2 (Prokaryotes > Bacteria > Actinomycetota > Streptomyces)
Derived from the reference map by orthology, which does not show that the pathway is active here.
Only part of this genome's gene assignments is listed here.

## Reactions
* 4-Hydroxy-2-oxopentanoate => Pyruvate + Acetaldehyde. Acetaldehyde + Pyruvate <=> 4-Hydroxy-2-oxopentanoate (R00750, EC 4.1.3.39). Catalysed by 4-hydroxy 2-oxovalerate aldolase: dmpG (CGL27_39760).
* 2-Oxo-5-methyl-cis-muconate => 2-Hydroxy-cis-hex-2,4-dienoate. 2-Oxo-5-methyl-cis-muconate <=> 2-Hydroxy-cis-hex-2,4-dienoate + CO2 (R05374, EC 4.1.1.77). Catalysed by 2-oxo-3-hexenedioate decarboxylase: CGL27_08445.
* 2-Hydroxy-5-methyl-cis,cis-muconic semialdehyde => 2-Hydroxy-cis-hex-2,4-dienoate. 2-Hydroxy-5-methyl-cis,cis-muconic semialdehyde + H2O <=> Formate + 2-Hydroxy-cis-hex-2,4-dienoate (R05865, EC 3.7.1.9). Catalysed by 2-hydroxymuconate-semialdehyde hydrolase: CGL27_45945.

This pathway is Xylene degradation - Streptomyces sp. 11-1-2.
KEGG pathway strq00622
Class: Metabolism > Xenobiotics biodegradation and metabolism
